iIS312_Amastigote_20260219_4274 (ranaabarghout/kinGEMs): Fatty acid biosynthesis
Organism: an organism or community that the file does not name
24 reactions and 10 genes.
The model file names no subsystems; reactions are grouped by the subsystem or pathway that their identifiers have in BiGG, VMH, KEGG or MetaCyc, so a group may be only a fragment of its pathway.

- Acetyl-ACP + H+ + Malonyl-[acyl-carrier protein] => Acyl carrier protein + Acetoacetyl-ACP + CO2 in the mitochondria. 3-oxoacyl-[acyl-carrier-protein] synthase (C4:0 forming)(mitochondrial), encoded by TCDM_07176.
- Acetoacetyl-ACP + H+ + NADPH => 3R 3 Hydroxybutanoyl acyl carrier protein + NADP+ in the mitochondria. (3R)-3-Hydroxybutanoyl-[acyl-carrier protein]:NADP+ oxidoreductase, encoded by TCDM_08980.
- 3R 3 Hydroxybutanoyl acyl carrier protein => But 2 enoyl acyl carrier protein + H2O in the mitochondria. (3R)-3-Hydroxybutanoyl-[acyl-carrier-protein] hydro-lyase, encoded by TCDM_06812.
- Butyryl-ACP (n-C4:0ACP) + H+ + Malonyl-[acyl-carrier protein] => 3 Oxohexanoyl acyl carrier protein + Acyl carrier protein + CO2 in the mitochondria. Butyryl-[acyl-carrier protein]:malonyl-[acyl-carrier-protein]C-acyltransferase (decarboxylating), encoded by TCDM_07176.
- 3 Oxohexanoyl acyl carrier protein + H+ + NADPH => R 3 Hydroxyhexanoyl acp + NADP+ in the mitochondria. (3R)-3-Hydroxyhexanoyl-[acyl-carrier-protein]:NADP+ oxidoreductase, encoded by TCDM_08980.
- R 3 Hydroxyhexanoyl acp => Trans Hex 2 enoyl acp + H2O in the mitochondria. (3R)-3-Hydroxybutanoyl-[acyl-carrier-protein] hydro-lyase, encoded by TCDM_06813.
- H+ + Hexanoyl-ACP (n-C6:0ACP) + Malonyl-[acyl-carrier protein] => 3-oxooctanoyl-acp + Acyl carrier protein + CO2 in the mitochondria. Hexanoyl-[acyl-carrier protein]:malonyl-[acyl-carrier-protein] C-acyltransferase, encoded by TCDM_07176.
- 3-oxooctanoyl-acp + H+ + NADPH => R-3-Hydroxyoctanoyl-acyl-carrier protein + NADP+ in the mitochondria. (3R)-3-Hydroxyoctanoyl-[acyl-carrier-protein]:NADP+ oxidoreductase, encoded by TCDM_08980.
- R-3-Hydroxyoctanoyl-acyl-carrier protein => Trans Oct 2 enoyl acp + H2O in the mitochondria. ((3R)-3-Hydroxybutanoyl-[acyl-carrier-protein] hydro-lyase, encoded by TCDM_06814.
- H+ + Malonyl-[acyl-carrier protein] + Octodecanoyl-ACP => 3 Oxodecanoyl acyl carrier protein + Acyl carrier protein + CO2 in the mitochondria. Octanoyl-[acyl-carrier protein]:malonyl-[acyl-carrier-protein]   C-acyltransferase (decarboxylating), encoded by TCDM_07176.
- 3 Oxodecanoyl acyl carrier protein + H+ + NADPH => 3R 3 Hydroxydecanoyl acyl carrier protein + NADP+ in the mitochondria. (3R)-3-Hydroxydecanoyl-[acyl-carrier-protein]:NADP+ oxidoreductase, encoded by TCDM_08980.
- 3R 3 Hydroxydecanoyl acyl carrier protein => Trans Dec 2 enoyl acyl carrier protein + H2O in the mitochondria. (3R)-3-Hydroxybutanoyl-[acyl-carrier-protein] hydro-lyase, encoded by TCDM_06815.
- Decanoyl acyl carrier protein + H+ + Malonyl-[acyl-carrier protein] => 3-oxododecanoyl-acp + Acyl carrier protein + CO2 in the mitochondria. Decanoyl-[acyl-carrier protein]:malonyl-[acyl-carrier-protein] C-acyltransferase, encoded by TCDM_07176.
- 3-oxododecanoyl-acp + H+ + NADPH => R 3 Hydroxydodecanoyl acyl carrier protein + NADP+ in the mitochondria. 3R)-3-Hydroxydodecanoyl-[acyl-carrier-protein]:NADP+ oxidoreductase, encoded by TCDM_08980.
- R 3 Hydroxydodecanoyl acyl carrier protein => Trans Dodec 2 enoyl acyl carrier protein + H2O in the mitochondria. (3R)-3-Hydroxybutanoyl-[acyl-carrier-protein] hydro-lyase, encoded by TCDM_06816.
- Dodecanoyl-ACP (n-C12:0ACP) + H+ + Malonyl-[acyl-carrier protein] => 3 Oxotetradecanoyl acyl carrier protein + Acyl carrier protein + CO2 in the mitochondria. Dodecanoyl-[acyl-carrier-protein]:malonyl-[acyl-carrier-protein]  C-acyltransferase, encoded by TCDM_07176.
- 3 Oxotetradecanoyl acyl carrier protein + H+ + NADPH => 3R 3 Hydroxytetradecanoyl acyl carrier protein + NADP+ in the mitochondria. 3R)-3-Hydroxytetradecanoyl-[acyl-carrier-protein]:NADP+ oxidoreductase, encoded by TCDM_08980.
- 3R 3 Hydroxytetradecanoyl acyl carrier protein => H2O + Cis-tetradec-7-enoyl-[acyl-carrier protein] (n-C14:1) in the mitochondria. (3R)-3-Hydroxypalmitoyl-[acyl-carrier-protein] hydro-lyase, encoded by TCDM_06817.
- H+ + Malonyl-[acyl-carrier protein] + Myristoyl-ACP (n-C14:0ACP) => 3-oxohexadecanoyl-acp + Acyl carrier protein + CO2 in the mitochondria. Tetradecanoyl-[acyl-carrier-protein]:malonyl-[acyl-carrier-protein]  C-acyltransferase, encoded by TCDM_07176.
- 3-oxohexadecanoyl-acp + H+ + NADPH => R-3-hydroxypalmitoyl-acyl-carrierprotein- + NADP+ in the mitochondria. (3R)-3-Hydroxypalmitoyl-[acyl-carrier-protein]:NADP+ oxidoreductase, encoded by TCDM_08980.
- R-3-hydroxypalmitoyl-acyl-carrierprotein- => H2O + Cis-hexadec-9-enoyl-[acyl-carrier protein] (n-C16:1) in the mitochondria. (3R)-3-Hydroxypalmitoyl-[acyl-carrier-protein] hydro-lyase, encoded by TCDM_06818.
- H+ + Malonyl-[acyl-carrier protein] + Palmitoyl-ACP (n-C16:0ACP) => 3 Oxooctadecanoyl acp + Acyl carrier protein + CO2 in the mitochondria. Hexadecanoyl-[acyl-carrier-protein]:malonyl-[acyl-carrier-protein]  C-acyltransferase, encoded by TCDM_07176.
- 3 Oxooctadecanoyl acp + H+ + NADPH => 3R 3 Hydroxyoctadecanoyl acyl carrier protein + NADP+ in the mitochondria. (3R)-3-Hydroxyoctadecanoyl-[acyl-carrier-protein]:NADP+ oxidoreductase, encoded by TCDM_08980.
- 3R 3 Hydroxyoctadecanoyl acyl carrier protein => Trans Octadec 2 enoyl acyl carrier protein + H2O in the mitochondria. (3R)-3-Hydroxyoctadecanoyl-[acyl-carrier-protein] hydro-lyase, encoded by TCDM_06819.

Genes: TCDM_06812, TCDM_06813, TCDM_06814, TCDM_06815, TCDM_06816, TCDM_06817, TCDM_06818, TCDM_06819, TCDM_07176, TCDM_08980